Ubiquinone and other terpenoid-quinone biosynthesis in Eubacterium sulci ATCC 35585
Subsystem of 888727.210 (emmamglass/PATHGENN), a genome-scale metabolic model of Eubacterium sulci ATCC 35585. It holds 12 reactions and 7 genes.
The model file names no subsystems; reactions are grouped by the subsystem or pathway that their identifiers have in BiGG, VMH, KEGG or MetaCyc, so a group may be only a fragment of its pathway.
The model names genes by KEGG entries, such as mpi:Mpet_2522. These are probably homologs, not this organism's own genes.

reaction | equation | compartment | EC | gene rule | PMID
R08774 | 2-Polyprenyl-6-methoxy-1,4-benzoquinone + S-Adenosyl-L-methionine ⇌ 2-Polyprenyl-3-methyl-6-methoxy-1,4-benzoquinone + S-Adenosyl-homocysteine + H+ | cytosol | 2.1.1.201 | mpi:Mpet_2522 | -
S-Adenosyl-L-Methione:Demethylmenaquinone Methyltransferase | 2dmmq7 + S-Adenosyl-L-methionine ⇌ mql7 + S-Adenosyl-homocysteine + H+ | cytosol | 2.1.1.163 | mpi:Mpet_2522 | -
S-adenosyl-L-methione:demethylmenaquinol methyltransferase | Demethylmenaquinol + S-Adenosyl-L-methionine ⇌ Menaquinol + S-Adenosyl-homocysteine + H+ | cytosol | 2.1.1.163 | mpi:Mpet_2522 | -
R05614 | 2-Octaprenyl-3-methyl-5-hydroxy-6-methoxy-1,4-benzoquinone + S-Adenosyl-L-methionine ⇌ Ubiquinone-8 + S-Adenosyl-homocysteine + 3 H+ | cytosol | 2.1.1.64 | cts:Ctha_2020 | -
S-Adenosyl-L-Methionine:3-(All-Trans-Octaprenyl)Benzene-1,2-Diol 2-O-Methyltransferase | 2-Octaprenyl-6-hydroxyphenol + S-Adenosyl-L-methionine ⇌ 2-Octaprenyl-6-methoxyphenol + S-Adenosyl-homocysteine + H+ | cytosol | 2.1.1.222 | cts:Ctha_2020 | -
S-Adenosyl-L-Methionine:3-Polyprenylcatechol 1-O-Methyltransferase; | 3-Polyprenylcatechol + S-Adenosyl-L-methionine ⇌ 2-Polyprenyl-6-methoxyphenol + S-Adenosyl-homocysteine + H+ | cytosol | 2.1.1.-, 2.1.1.222 | cts:Ctha_2020 | -
R08781 | 2-Polyprenyl-3-methyl-5-hydroxy-6-methoxy-1,4-benzoquinone + S-Adenosyl-L-methionine ⇌ S-Adenosyl-homocysteine + Q | cytosol | 2.1.1.114, 2.1.1.64 | cts:Ctha_2020 | -
Nadh:Menaquinone Oxidoreductase | NADH + H+ + mql7 ⇌ NAD + Menaquinol | cytosol | 1.6.5.2 | mtp:Mthe_1261 or dat:HRM2_16600 | -
rxn03397_c | 2-Octaprenyl-6-methoxy-1,4-benzoquinone + S-Adenosyl-L-methionine → 2-Octaprenyl-3-methyl-6-methoxy-1,4-benzoquinone + S-Adenosyl-homocysteine + H+ | cytosol | 2.1.1.201 | mpi:Mpet_2522 | -
rxn04674 | Demethylphylloquinone + S-Adenosyl-L-methionine → Vitamin K1 + S-Adenosyl-homocysteine + H+ | cytosol | 2.1.1.163 | mpi:Mpet_2522 | -
R07501 | 2-Methyl-6-phytylquinol + S-Adenosyl-L-methionine → 2,3-Dimethyl-5-phytylquinol + S-Adenosyl-homocysteine + H+ | cytosol | 2.1.1.-, 2.1.1.295 | scar:DWB96_02690 | -
Tyrosine Transaminase | L-Tyrosine + 2-Oxoglutarate ⇌ p-hydroxyphenylpyruvate + L-Glutamate | cytosol | 2.6.1.1, 2.6.1.5, 2.6.1.57 | mdv:C5Q96_00430 or euu:ADJ67_04400 | -